One subsystem of 1155766.14 (emmamglass/PATHGENN), a genome-scale metabolic model of Enterococcus faecium Aus0004: 4 reactions and 5 genes.
The model file names no subsystems; reactions are grouped by the subsystem or pathway that their identifiers have in BiGG, VMH, KEGG or MetaCyc, so a group may be only a fragment of its pathway.
Identifiers like reh:H16_B1699 are KEGG genes, often of other species, which seem to stand in for this genome's matching genes.

1. 2-phenyl-1,3-propanediol monocarbamate:NAD+ oxidoreductase, EC 1.1.1.1
   2-Phenyl-1,3-propanediol monocarbamate + NAD ⇌ 3-Carbamoyl-2-phenylpropionaldehyde + NADH + H+  (cytosol)
   Genes: reh:H16_B1699 or lros:LROSL1_0248 or bal:BACI_c34570 or efc:EFAU004_00331

2. 4-hydroxy-5-phenyltetrahydro-1,3-oxazin-2-one:NAD+ oxidoreductase, EC 1.1.1.1
   4-Hydroxy-5-phenyltetrahydro-1,3-oxazin-2-one + NAD → 5-Phenyl-1,3-oxazinane-2,4-dione + NADH + H+  (cytosol)
   Genes: reh:H16_B1699 or lros:LROSL1_0248 or bal:BACI_c34570 or efc:EFAU004_00331

3. alcophosphamide:NAD+ oxidoreductase, EC 1.1.1.1
   Aldophosphamide + NADH + H+ ⇌ Alcophosphamide + NAD  (cytosol)
   Genes: reh:H16_B1699 or lros:LROSL1_0248 or bal:BACI_c34570 or efc:EFAU004_00331

4. 4-Glutathionyl Cyclophosphamide Hydrolase, EC 2.5.1.18
   GSH + Aldophosphamide ⇌ 4-Glutathionyl cyclophosphamide + H2O  (cytosol)
   Genes: sar:SAR0971

Subsystem: Drug metabolism - cytochrome P450